# Citrate cycle (TCA cycle) - Brucella abortus bv. 9 C68
KEGG pathway babu00020
Organism: Brucella abortus bv. 9 C68 (Prokaryotes > Bacteria > Alphaproteobacteria > Brucella)
Genes are placed on KEGG's reference pathway by orthology. The organism may not use every step.
Class: Metabolism > Carbohydrate metabolism

Citrate cycle (TCA cycle, Krebs cycle) (module M00009, complete in this genome)
1. Acetyl-CoA + Oxaloacetate <=> Citrate. Citrate + CoA <=> Acetyl-CoA + H2O + Oxaloacetate (R00351, EC 2.3.3.1). Catalysed by citrate synthase: gltA (DK53_1136).
2. Citrate <=> Isocitrate. Citrate <=> cis-Aconitate + H2O (R01325, EC 4.2.1.3). Catalysed by aconitate hydratase: acnA (DK53_107). Then: Isocitrate <=> cis-Aconitate + H2O (R01900, EC 4.2.1.3). Catalysed by aconitate hydratase: acnA. Alternatively: Citrate <=> Isocitrate (R01324, EC 4.2.1.3). Catalysed by aconitate hydratase: acnA.
3. Isocitrate => 2-Oxoglutarate. Isocitrate + NADP+ <=> Oxalosuccinate + NADPH + H+ (R01899, EC 1.1.1.42). Catalysed by isocitrate dehydrogenase: DK53_1183. Then: Oxalosuccinate <=> 2-Oxoglutarate + CO2 (R00268, EC 1.1.1.42). Catalysed by isocitrate dehydrogenase: DK53_1183. Alternatively: Isocitrate + NADP+ <=> 2-Oxoglutarate + CO2 + NADPH + H+ (R00267, EC 1.1.1.42). Catalysed by isocitrate dehydrogenase: DK53_1183.
4. 2-Oxoglutarate + Enzyme N6-(lipoyl)lysine => [Dihydrolipoyllysine-residue succinyltransferase] S-succinyldihydrolipoyllysine. 2-Oxoglutarate + Thiamin diphosphate <=> 3-Carboxy-1-hydroxypropyl-ThPP + CO2 (R00621, EC 1.2.4.2). Catalysed by 2-oxoglutarate dehydrogenase E1 component: sucA (DK53_1851). Then: 3-Carboxy-1-hydroxypropyl-ThPP + Enzyme N6-(lipoyl)lysine <=> [Dihydrolipoyllysine-residue succinyltransferase] S-succinyldihydrolipoyllysine + Thiamin diphosphate (R03316, EC 1.2.4.2). Catalysed by 2-oxoglutarate dehydrogenase E1 component: sucA. Alternatively: 2-Oxoglutarate + Enzyme N6-(lipoyl)lysine <=> [Dihydrolipoyllysine-residue succinyltransferase] S-succinyldihydrolipoyllysine + CO2 (R01700, EC 1.2.4.2). Catalysed by 2-oxoglutarate dehydrogenase E1 component: sucA.
5. [Dihydrolipoyllysine-residue succinyltransferase] S-succinyldihydrolipoyllysine <=> Succinyl-CoA + Enzyme N6-(dihydrolipoyl)lysine. Succinyl-CoA + Enzyme N6-(dihydrolipoyl)lysine <=> CoA + [Dihydrolipoyllysine-residue succinyltransferase] S-succinyldihydrolipoyllysine (R02570, EC 2.3.1.61). Catalysed by 2-oxoglutarate dehydrogenase E2 component (dihydrolipoamide succinyltransferase): sucB (DK53_1850).
6. Enzyme N6-(dihydrolipoyl)lysine <=> Enzyme N6-(lipoyl)lysine. Enzyme N6-(dihydrolipoyl)lysine + NAD+ <=> Enzyme N6-(lipoyl)lysine + NADH + H+ (R07618, EC 1.8.1.4). Catalysed by dihydrolipoyl dehydrogenase: lpdA (DK53_1116), lpdA (DK53_1846), lpdA (DK53_2681).
7. Succinyl-CoA <=> Succinate. ATP + Succinate + CoA <=> ADP + Orthophosphate + Succinyl-CoA (R00405, EC 6.2.1.5). Catalysed by succinyl-CoA synthetase alpha subunit: sucD (DK53_1852); succinyl-CoA synthetase beta subunit: sucC (DK53_1853). Alternatively: Succinyl-CoA + Acetate <=> Acetyl-CoA + Succinate (R10343, EC 2.8.3.18). Catalysed by succinyl-CoA:acetate CoA-transferase: DK53_1044.
8. Succinate <=> Fumarate. Quinone + Succinate <=> Hydroquinone + Fumarate (R02164, EC 1.3.5.1). Catalysed by succinate dehydrogenase flavoprotein subunit: sdhA (DK53_1829); succinate dehydrogenase iron-sulfur subunit: DK53_1828; succinate dehydrogenase cytochrome b subunit: sdhC (DK53_1831); succinate dehydrogenase membrane anchor subunit: sdhD (DK53_1830).
9. Fumarate <=> (S)-Malate. (S)-Malate <=> Fumarate + H2O (R01082, EC 4.2.1.2). Catalysed by fumarate hydratase, class I: DK53_947; fumarate hydratase, class II: fumC (DK53_2951).
10. (S)-Malate <=> Oxaloacetate. (S)-Malate + NAD+ <=> Oxaloacetate + NADH + H+ (R00342, EC 1.1.1.37). Catalysed by malate dehydrogenase: mdh (DK53_1854).

Pyruvate oxidation, pyruvate => acetyl-CoA (module M00307, complete in this genome)
1. Pyruvate + Thiamin diphosphate => 2-(alpha-Hydroxyethyl)thiamine diphosphate. Pyruvate + Thiamin diphosphate <=> 2-(alpha-Hydroxyethyl)thiamine diphosphate + CO2 (R00014, EC 1.2.4.1). Catalysed by pyruvate dehydrogenase E1 component subunit alpha: pdhA (DK53_1119); pyruvate dehydrogenase E1 component subunit beta: DK53_1118.
2. 2-(alpha-Hydroxyethyl)thiamine diphosphate + Enzyme N6-(lipoyl)lysine <=> [Dihydrolipoyllysine-residue acetyltransferase] S-acetyldihydrolipoyllysine + Thiamin diphosphate (R03270, EC 1.2.4.1). Catalysed by pyruvate dehydrogenase E1 component subunit alpha: pdhA; pyruvate dehydrogenase E1 component subunit beta: DK53_1118.
3. [Dihydrolipoyllysine-residue acetyltransferase] S-acetyldihydrolipoyllysine <=> Acetyl-CoA + Enzyme N6-(dihydrolipoyl)lysine. Acetyl-CoA + Enzyme N6-(dihydrolipoyl)lysine <=> CoA + [Dihydrolipoyllysine-residue acetyltransferase] S-acetyldihydrolipoyllysine (R02569, EC 2.3.1.12). Catalysed by pyruvate dehydrogenase E2 component (dihydrolipoyllysine-residue acetyltransferase): DK53_1117, DK53_3096.
- Alternative to steps 1-3: Pyruvate => Acetyl-CoA. Pyruvate + CoA + NAD+ <=> Acetyl-CoA + CO2 + NADH + H+ (R00209, EC 1.2.1.104). Catalysed by pyruvate dehydrogenase E1 component subunit alpha: pdhA; pyruvate dehydrogenase E1 component subunit beta: DK53_1118; dihydrolipoyl dehydrogenase: lpdA; pyruvate dehydrogenase E2 component (dihydrolipoyllysine-residue acetyltransferase): DK53_1117, DK53_3096.
4. Enzyme N6-(dihydrolipoyl)lysine <=> Enzyme N6-(lipoyl)lysine. Reaction R07618 (lpdA), as in step 6 of module M00009.

Further reactions
- Oxaloacetate => Phosphoenolpyruvate. ATP + Oxaloacetate <=> ADP + Phosphoenolpyruvate + CO2 (R00341, EC 4.1.1.49). Catalysed by phosphoenolpyruvate carboxykinase (ATP): pckA (DK53_2009).
- Pyruvate => Oxaloacetate. ATP + Pyruvate + HCO3- <=> ADP + Orthophosphate + Oxaloacetate (R00344, EC 6.4.1.1). Catalysed by pyruvate carboxylase: pyc (DK53_1717).

Modules complete in this genome
- Citrate cycle, first carbon oxidation, oxaloacetate => 2-oxoglutarate (M00010)
- Citrate cycle, second carbon oxidation, 2-oxoglutarate => oxaloacetate (M00011)
- Gluconeogenesis, oxaloacetate => fructose-6P (M00003)
- Citrate cycle (TCA cycle, Krebs cycle) (M00009)
- Pyruvate oxidation, pyruvate => acetyl-CoA (M00307)
